# Cardiolipin Biosynthesis CL(i-13:0/i-15:0/i-14:0/a-13:0)[rac] (SMP0434359)

Organism: Homo sapiens
Category: Metabolite Pathway / Metabolic

## Summary
Cardiolipin (CL) is an important component of the inner mitochondrial membrane where it constitutes about 20% of the total lipid composition. It is essential for the optimal function of numerous enzymes that are involved in mitochondrial energy metabolism (Wikipedia). Cardiolipin biosynthesis occurs mainly in the mitochondria, but there also exists an alternative synthesis route for CDP-diacylglycerol that takes place in the endoplasmic reticulum. This second route may supplement this pathway. All membrane-localized enzymes are coloured dark green in the image. First, dihydroxyacetone phosphate (or glycerone phosphate) from glycolysis is used by the cytosolic enzyme glycerol-3-phosphate dehydrogenase [NAD(+)] to synthesize sn-glycerol 3-phosphate. Second, the mitochondrial outer membrane enzyme glycerol-3-phosphate acyltransferase esterifies an acyl-group to the sn-1 position of sn-glycerol 3-phosphate to form 1-acyl-sn-glycerol 3-phosphate (lysophosphatidic acid or LPA). Third, the enzyme 1-acyl-sn-glycerol-3-phosphate acyltransferase converts LPA into phosphatidic acid (PA or 1,2-diacyl-sn-glycerol 3-phosphate) by esterifying an acyl-group to the sn-2 position of the glycerol backbone. PA is then transferred to the inner mitochondrial membrane to continue cardiolipin synthesis. Fourth, magnesium-dependent phosphatidate cytidylyltransferase catalyzes the conversion of PA into CDP-diacylglycerol. Fifth, CDP-diacylglycerol--glycerol-3-phosphate 3-phosphatidyltransferase synthesizes phosphatidylglycerophosphate (PGP). Sixth, phosphatidylglycerophosphatase and protein-tyrosine phosphatase dephosphorylates PGP to form phosphatidylglycerol (PG). Last, cardiolipin synthase catalyzes the synthesis of cardiolipin by transferring a phosphatidyl group from a second CDP-diacylglycerol to PG. It requires a divalent metal cation cofactor.

## Reactions among these elements
1. Dihydroxyacetone phosphate + NADH => Glycerol 3-phosphate + NAD; enzyme: Glycerol-3-phosphate dehydrogenase [NAD(+)], cytoplasmic (GPD1)
2. Isotridecanoyl-CoA + Glycerol 3-phosphate => Coenzyme A + LysoPA(i-13:0/0:0); enzyme: Glycerol-3-phosphate acyltransferase (GPAM)
3. LysoPA(i-13:0/0:0) + Isopentadecanoyl-CoA => PA(i-13:0/i-15:0) + Coenzyme A; enzyme: 1-Acyl-sn-glycerol-3-phosphate acyltransferase epsilon (AGPAT5)
4. Cytidine triphosphate + PA(i-13:0/i-15:0) => Pyrophosphate + CDP-DG(i-13:0/i-15:0); enzyme: Phosphatidate cytidylyltransferase 2 (CDS2)
5. CDP-DG(i-13:0/i-15:0) + Glycerol 3-phosphate => PGP(i-13:0/i-15:0) + Cytidine monophosphate; enzyme: CDP-diacylglycerol--glycerol-3-phosphate 3-phosphatidyltransferase, mitochondrial (PGS1)

## Proteins
Glycerol-3-phosphate dehydrogenase [NAD(+)], cytoplasmic (GPD1, P21695); 1-Acyl-sn-glycerol-3-phosphate acyltransferase epsilon (AGPAT5, Q9NUQ2); Phosphatidate cytidylyltransferase 2 (CDS2, O95674); CDP-diacylglycerol--glycerol-3-phosphate 3-phosphatidyltransferase, mitochondrial (PGS1, Q32NB8); Phosphatidylglycerophosphatase and protein-tyrosine phosphatase 1 (PTPMT1, Q8WUK0); Cardiolipin synthase (CRLS1, Q9UJA2); Glycerol-3-phosphate acyltransferase

## Genes in the diagram
GPAM

## Metabolites
CDP-DG(i-13:0/i-15:0); CDP-DG(i-14:0/a-13:0); Coenzyme A; Cytidine monophosphate; Cytidine triphosphate; Dihydroxyacetone phosphate; Glycerol 3-phosphate; Hydrogen Ion; Isopentadecanoyl-CoA; Isotridecanoyl-CoA; LysoPA(i-13:0/0:0); NAD; NADH; PA(i-13:0/i-15:0); PG(16:0/16:0); PGP(i-13:0/i-15:0); Phosphate; Pyrophosphate; Water

## References
PMID 16678169, PMID 21173190, PMID 22409430, PMID 18238778, PMID 24549054, PMID 7772607, PMID 14702039, PMID 17974005